iJN1462 (nk17111025-hub/ATCC23270-GEM): Alternate Carbon and Nitrogen source, Dipeptide Metabolism
Organism: Pseudomonas putida KT2440
19 reactions and 5 genes.
The model file names no subsystems; reactions are grouped by the subsystem or pathway that their identifiers have in BiGG, VMH, KEGG or MetaCyc, so a group may be only a fragment of its pathway.

- 5 Amino 2 oxopentanoate <=> 1 Pyrroline 2 carboxylate + H2O + H in the cytosol. 1 Pyrroline 2 carboxylate cyclation, encoded by PP_s0001.
- L_alaninylhistidine + H2O => L_Alanine + L_Histidine in the cytosol. aminopeptidase Ala His, encoded by pepA [PP_0980] or pepN [PP_2017].
- L_alaninylleucine + H2O => L_Alanine + L_Leucine in the cytosol. aminopeptidase Ala Leu, encoded by pepA [PP_0980] or pepN [PP_2017].
- L_alaninylthreonine + H2O => L_Alanine + L_Threonine in the cytosol. aminopeptidase Ala Thr, encoded by pepA [PP_0980] or pepN [PP_2017].
- L_alaninyltryptophan + H2O => L_Alanine + L_Tryptophan in the cytosol. aminopeptidase Ala Trp, encoded by pepA [PP_0980] or pepN [PP_2017].
- Glycylglycine + H2O => 2 Glycine in the cytosol. aminopeptidase Gly Gly, encoded by pepA [PP_0980] or pepN [PP_2017].
- L_glycinylglutamine + H2O => L_Glutamine + Glycine in the cytosol. aminopeptidase Gly Gln, encoded by pepA [PP_0980] or pepN [PP_2017].
- L_glycinylglutamate + H2O => L_Glutamate + Glycine in the cytosol. aminopeptidase Gly Glu, encoded by pepA [PP_0980] or pepN [PP_2017].
- L_Glycinylmethionine + H2O => Glycine + L_Methionine in the cytosol. aminopeptidase Gly Met, encoded by pepA [PP_0980] or pepN [PP_2017].
- GlycylL_phenylalanin + H2O => Glycine + L_Phenylalanine in the cytosol. aminopeptidase Gly Phe (EC 3.4.11.2, 3.4.13), encoded by pepN [PP_2017] or pepA [PP_0980].
- L_glycinylserine + H2O => Glycine + L_Serine in the cytosol. aminopeptidase Gly Ser, encoded by pepA [PP_0980] or pepN [PP_2017].
- H2O + L_histidinylglycine => Glycine + L_Histidine in the cytosol. aminopeptidase His Gly, encoded by pepA [PP_0980] or pepN [PP_2017].
- H2O + L_histidinylhistidine => 2 L_Histidine in the cytosol. aminopeptidase His His, encoded by pepA [PP_0980] or pepN [PP_2017].
- H2O + leucyl_leucine => 2 L_Leucine in the cytosol. aminopeptidase LeuLeu (EC 3.4.13), encoded by pepA [PP_0980] or pepN [PP_2017].
- beta_Alaninamide + H2O => beta_Alanine + Ammonium in the cytosol. beta Alaninamide amidohydrolase, encoded by ramA [PP_3846] or PP_3844.
- beta alanylL alanine + H2O => D_Alanine + L_Alanine in the cytosol. beta alanine L alanine dipeptidase, encoded by PP_3844.
- beta alanyl beta alanine + H2O => 2 D_Alanine in the cytosol. beta alanine beta alanine dipeptidase, encoded by PP_3844.
- beta alanylL glycine + H2O => D_Alanine + Glycine in the cytosol. beta alanine L glycine dipeptidase, encoded by PP_3844.
- beta alanylL leucine + H2O => D_Alanine + L_Leucine in the cytosol. beta alanine L leucine dipeptidase, encoded by PP_3844.

Genes: PP_s0001, pepA, pepN, ramA, PP_3844